H. lacustris v0.0.1 (asaldivar93/haematococcus_lacustris): G Biomass (part 1 of 2)
Organism: an organism or community that the file does not name
3 reactions.

- 6.26301e-05 alpha-Carotene [chloroplast] + 0.0168267 L-Alanine [cytoplasm] + 1.2526e-05 Antheraxanthin [thylakoid] + 0.00715438 L-Arabinose [cytoplasm] + 0.000136872 L-Arginine [cytoplasm] + 0.0119921 L-Asparagine [cytoplasm] + 0.0119921 L-Aspartate [cytoplasm] + 0.000147202 2'-O-all-cis-5,9,12,15-octadecatetraenoyl-sulfoquinovosyldiacylglycerol (2'-18:4(5,9,12,15)/18:1(11Z)/16:0) [cytoplasm] + 0.00153177 2'-O-all-cis-5,9,12,15-octadecatetraenoyl-sulfoquinovosyldiacylglycerol (2'-18:4(5,9,12,15)/18:1(9Z)/16:0) [cytoplasm] + 0.00153177 2'-O-all-cis-5,9,12,15-octadecatetraenoyl-sulfoquinovosyldiacylglycerol (2'-18:4(5,9,12,15)/18:2(9Z,12Z)/16:0) [cytoplasm] + 0.00153177 2'-O-all-cis-5,9,12,15-octadecatetraenoyl-sulfoquinovosyldiacylglycerol (2'-18:4(5,9,12,15)/18:3(9Z,12Z,15Z)/16:0) [cytoplasm] + 0.00153177 2'-O-all-cis-5,9,12-octadecatrienoyl-sulfoquinovosyldiacylglycerol (2'-18:3(5,9,12)/18:1(11Z)/16:0) [cytoplasm] + 0.00121657 2'-O-all-cis-5,9,12-octadecatrienoyl-sulfoquinovosyldiacylglycerol (2'-18:3(5,9,12)/18:1(9Z)/16:0) [cytoplasm] + 0.000715672 2'-O-all-cis-5,9,12-octadecatrienoyl-sulfoquinovosyldiacylglycerol (2'-18:3(5,9,12)/18:2(9Z,12Z)/16:0) [cytoplasm] + 0.000749676 2'-O-all-cis-5,9,12-octadecatrienoyl-sulfoquinovosyldiacylglycerol (2'-18:3(5,9,12)/18:3(9Z,12Z,15Z)/16:0) [cytoplasm] + 4.87444 ATP [cytoplasm] + 0.000175364 beta-Carotene [thylakoid] + 0.0012526 Chlorophyll a [thylakoid] + 0.00205547 Chlorophyll b [thylakoid] + 0.0129446 CTP [cytoplasm] + 0.00236772 L-Cysteine [cytoplasm] + 0.000270764 dATP [cytoplasm] + 0.000481358 dCTP [cytoplasm] + 0.00104906 Digalactosyldiacylglycerol (1-(9Z)-octadecenoyl,2-hexadecanoyl, 18:1(9Z)/16:0) [chloroplast] + 0.00079998 Digalactosyldiacylglycerol (1-(9Z)-octadecenoyl,2-(7Z)-hexadecenoyl, 18:1(9Z)/16:1(7Z)) [chloroplast] + 0.00079998 Digalactosyldiacylglycerol (1-(9Z)-octadecenoyl,2-(9Z)-hexadecenoyl, 18:1(9Z)/16:1(9Z)) [chloroplast] + 0.000982423 Digalactosyldiacylglycerol (1-(9Z)-octadecenoyl,2-(7Z,10Z)-hexadecadienoyl, 18:1(9Z)/16:2(7Z,10Z)) [chloroplast] + 0.00073566 Digalactosyldiacylglycerol (1-(9Z)-octadecenoyl,2-(4Z,7Z,10Z)-hexadecatrienoyl, 18:1(9Z)/16:3(4Z,7Z,10Z)) [chloroplast] + 0.00073566 Digalactosyldiacylglycerol (1-(9Z)-octadecenoyl,2-(7Z,10Z,13Z)-hexadecatrienoyl, 18:1(9Z)/16:3(7Z,10Z,13Z)) [chloroplast] + 0.000555528 Digalactosyldiacylglycerol (1-(9Z,12Z)-octadecadienoyl,2-hexadecanoyl, 18:2(9Z,12Z)/16:0) [chloroplast] + 0.000306445 Digalactosyldiacylglycerol (1-(9Z,12Z)-octadecadienoyl,2-(7Z)-hexadecenoyl, 18:2(9Z,12Z)/16:1(7Z)) [chloroplast] + 0.000306445 Digalactosyldiacylglycerol (1-(9Z,12Z)-octadecadienoyl,2-(9Z)-hexadecenoyl, 18:2(9Z,12Z)/16:1(9Z)) [chloroplast] + 0.000488887 Digalactosyldiacylglycerol (1-(9Z,12Z)-octadecadienoyl,2-(7Z,10Z)-hexadecadienoyl, 18:2(9Z,12Z)/16:2(7Z,10Z)) [chloroplast] + 0.000242124 Digalactosyldiacylglycerol (1-(9Z,12Z)-octadecadienoyl,2-(4Z,7Z,10Z)-hexadecatrienoyl, 18:2(9Z,12Z)/16:3(4Z,7Z,10Z)) [chloroplast] + 0.000242124 Digalactosyldiacylglycerol (1-(9Z,12Z)-octadecadienoyl,2-(7Z,10Z,13Z)-hexadecatrienoyl, 18:2(9Z,12Z)/16:3(7Z,10Z,13Z)) [chloroplast] + 0.000605467 Digalactosyldiacylglycerol (1-(9Z,12Z,15Z)-octadecatrienoyl,2-hexadecanoyl, 18:3(9Z,12Z,15Z)/16:0) [chloroplast] + 0.000808147 Digalactosyldiacylglycerol (1-(9Z,12Z,15Z)-octadecatrienoyl,2-(7Z,10Z)-hexadecadienoyl, 18:3(9Z,12Z,15Z)/16:2(7Z,10Z)) [chloroplast] + 0.000561384 Digalactosyldiacylglycerol (1-(9Z,12Z,15Z)-octadecatrienoyl,2-(4Z,7Z,10Z)-hexadecatrienoyl, 18:3(9Z,12Z,15Z)/16:3(4Z,7Z,10Z)) [chloroplast] + 0.000561384 Digalactosyldiacylglycerol (1-(9Z,12Z,15Z)-octadecatrienoyl,2-(7Z,10Z,13Z)-hexadecatrienoyl, 18:3(9Z,12Z,15Z)/16:3(7Z,10Z,13Z)) [chloroplast] + 0.000481358 dGTP [cytoplasm] + 2.49974e-05 diacylglyceryl-N,N,N-trimethylhomoserine (18:1(9Z)/18:2(9Z,12Z)) [cytoplasm] + 5.01276e-05 diacylglyceryl-N,N,N-trimethylhomoserine (18:1(9Z)/18:3(5Z,9Z,12Z)) [cytoplasm] + 3.3507e-05 diacylglyceryl-N,N,N-trimethylhomoserine (18:1(9Z)/18:4(5Z,9Z,12Z,15Z)) [cytoplasm] + 9.25828e-06 diacylglyceryl-N,N,N-trimethylhomoserine (18:2(9Z,12Z)/18:1(11Z)) [cytoplasm] + 9.25828e-06 diacylglyceryl-N,N,N-trimethylhomoserine (18:2(9Z,12Z)/18:1(9Z)) [cytoplasm] + 5.0127e-05 diacylglyceryl-N,N,N-trimethylhomoserine (18:2(9Z,12Z)/18:2(9Z,12Z)) [cytoplasm] + 0.000201042 diacylglyceryl-N,N,N-trimethylhomoserine (18:2(9Z,12Z)/18:3(5Z,9Z,12Z)) [cytoplasm] + 9.33224e-06 diacylglyceryl-N,N,N-trimethylhomoserine (18:2(9Z,12Z)/18:4(5Z,9Z,12Z,15Z)) [cytoplasm] + 4.1773e-05 diacylglyceryl-N,N,N-trimethylhomoserine (18:3(9Z,12Z,15Z)/18:1(11Z)) [cytoplasm] + 4.1773e-05 diacylglyceryl-N,N,N-trimethylhomoserine (18:3(9Z,12Z,15Z)/18:1(9Z)) [cytoplasm] + 0.000134386 diacylglyceryl-N,N,N-trimethylhomoserine (18:3(9Z,12Z,15Z)/18:3(5Z,9Z,12Z)) [cytoplasm] + 5.05291e-05 diacylglyceryl-N,N,N-trimethylhomoserine (18:3(9Z,12Z,15Z)/18:4(5Z,9Z,12Z,15Z)) [cytoplasm] + 0.000270764 dTTP [cytoplasm] + 0.0199786 D-Galactose [cytoplasm] + 0.177306 alpha-D-glucose [cytoplasm] + 0.00513151 L-Glutamine [cytoplasm] + 0.0151758 L-Glutamate [cytoplasm] + 0.0146693 Glycine [cytoplasm] + 0.0129446 GTP [cytoplasm] + 3.71297 H2O [cytoplasm] + 0.00224579 L-Histidine [cytoplasm] + 0.00539268 L-Isoleucine [cytoplasm] + 0.0129857 L-Leucine [cytoplasm] + 8.1419e-05 Loroxanthin [thylakoid] + 0.000156575 Lutein [thylakoid] + 0.00759574 L-Lysine [cytoplasm] + 0.0135482 D-Mannose [cytoplasm] + 0.00294649 L-Methionine [cytoplasm] + 0.000538952 Monogalactosyldiacylglycerol (1-(9Z)-octadecenoyl,2-hexadecanoyl, 18:1(9Z)/16:0) [chloroplast] + 0.000495692 Monogalactosyldiacylglycerol (1-(9Z)-octadecenoyl,2-(7Z)-hexadecenoyl, 18:1(9Z)/16:1(7Z)) [chloroplast] + 0.000495692 Monogalactosyldiacylglycerol (1-(9Z)-octadecenoyl,2-(9Z)-hexadecenoyl, 18:1(9Z)/16:1(9Z)) [chloroplast] + 0.000730187 Monogalactosyldiacylglycerol (1-(9Z)-octadecenoyl,2-(7Z,10Z)-hexadecadienoyl, 18:1(9Z)/16:2(7Z,10Z)) [chloroplast] + 0.000730187 Monogalactosyldiacylglycerol (1-(9Z)-octadecenoyl,2-(7Z,10Z,13Z)-hexadecatrienoyl, 18:1(9Z)/16:3(7Z,10Z,13Z)) [chloroplast] + 0.000874017 Monogalactosyldiacylglycerol (1-(9Z,12Z)-octadecadienoyl,2-hexadecanoyl, 18:2(9Z,12Z)/16:0) [chloroplast] + 0.000830757 Monogalactosyldiacylglycerol (1-(9Z,12Z)-octadecadienoyl,2-(7Z)-hexadecenoyl, 18:2(9Z,12Z)/16:1(7Z)) [chloroplast] + 0.000830757 Monogalactosyldiacylglycerol (1-(9Z,12Z)-octadecadienoyl,2-(9Z)-hexadecenoyl, 18:2(9Z,12Z)/16:1(9Z)) [chloroplast] + 0.00166224 Monogalactosyldiacylglycerol (1-(9Z,12Z)-octadecadienoyl,2-(7Z,10Z)-hexadecadienoyl, 18:2(9Z,12Z)/16:2(7Z,10Z)) [chloroplast] + 0.00106525 Monogalactosyldiacylglycerol (1-(9Z,12Z)-octadecadienoyl,2-(4Z,7Z,10Z)-hexadecatrienoyl, 18:2(9Z,12Z)/16:3(4Z,7Z,10Z)) [chloroplast] + 0.00106525 Monogalactosyldiacylglycerol (1-(9Z,12Z)-octadecadienoyl,2-(7Z,10Z,13Z)-hexadecatrienoyl, 18:2(9Z,12Z)/16:3(7Z,10Z,13Z)) [chloroplast] + 0.000402792 Monogalactosyldiacylglycerol (1-(9Z,12Z)-octadecadienoyl,2-(4Z,7Z,10Z,13Z)-hexadecatetraenoyl, 18:2(9Z,12Z)/16:4(4Z,7Z,10Z,13Z)) [chloroplast] + 0.000470618 Monogalactosyldiacylglycerol (1-(9Z,12Z,15Z)-octadecatrienoyl,2-hexadecanoyl, 18:3(9Z,12Z,15Z)/16:0) [chloroplast] + 0.00125884 Monogalactosyldiacylglycerol (1-(9Z,12Z,15Z)-octadecatrienoyl,2-(7Z,10Z)-hexadecadienoyl, 18:3(9Z,12Z,15Z)/16:2(7Z,10Z)) [chloroplast] + 0.000661853 Monogalactosyldiacylglycerol (1-(9Z,12Z,15Z)-octadecatrienoyl,2-(4Z,7Z,10Z)-hexadecatrienoyl, 18:3(9Z,12Z,15Z)/16:3(4Z,7Z,10Z)) [chloroplast] + 0.000661853 Monogalactosyldiacylglycerol (1-(9Z,12Z,15Z)-octadecatrienoyl,2-(7Z,10Z,13Z)-hexadecatrienoyl, 18:3(9Z,12Z,15Z)/16:3(7Z,10Z,13Z)) [chloroplast] + 0.00353398 Monogalactosyldiacylglycerol (1-(9Z,12Z,15Z)-octadecatrienoyl,2-(4Z,7Z,10Z,13Z)-hexadecatetraenoyl, 18:3(9Z,12Z,15Z)/16:4(4Z,7Z,10Z,13Z)) [chloroplast] + 6.8893e-05 Neoxanthin [thylakoid] + 0.000238435 1-Phosphatidyl-D-myo-inositol (1-(11Z)-octadecenoyl,2-hexadecanoyl, 18:1(11Z)/16:0) [cytoplasm] + 3.20971e-05 1-Phosphatidyl-D-myo-inositol (1-(9Z)-octadecenoyl,2-hexadecanoyl, 18:1(9Z)/16:0) [cytoplasm] + 0.00142046 phosphatidylethanolamine (18:0/18:3(5Z,9Z,12Z)) [cytoplasm] + 8.11607e-05 phosphatidylethanolamine (18:0/18:4(5Z,9Z,12Z,15Z)) [cytoplasm] + 0.00148236 phosphatidylethanolamine (18:1(11Z)/18:3(5Z,9Z,12Z)) [cytoplasm] + 1.57978e-05 phosphatidylethanolamine (18:1(11Z)/18:4(5Z,9Z,12Z,15Z)) [cytoplasm] + 0.00148236 phosphatidylethanolamine (18:1(9Z)/18:3(5Z,9Z,12Z)) [cytoplasm] + 4.78722e-07 phosphatidylethanolamine (18:1(9Z)/18:4(5Z,9Z,12Z,15Z)) [cytoplasm] + 0.00229368 phosphatidylethanolamine (18:2(9Z,12Z)/18:3(5Z,9Z,12Z)) [cytoplasm] + 0.00175907 Phosphatidylglycerol (1-(11Z)-octadecenoyl,2-hexadecanoyl, 18:1(11Z)/16:0) [chloroplast] + 0.000893044 Phosphatidylglycerol (1-(11Z)-octadecenoyl,2-(3E)-hexadecenoyl, 18:1(11Z)/16:1(3E)) [chloroplast] + 0.00175907 Phosphatidylglycerol (1-(9Z)-octadecenoyl,2-hexadecanoyl, 18:1(9Z)/16:0) [chloroplast] + 0.000893044 Phosphatidylglycerol (1-(9Z)-octadecenoyl,2-(3E)-hexadecenoyl, 18:1(9Z)/16:1(3E)) [chloroplast] + 0.00125711 Phosphatidylglycerol (1-(9Z,12Z)-octadecadienoyl,2-hexadecanoyl, 18:2(9Z,12Z)/16:0) [chloroplast] + 0.000391069 Phosphatidylglycerol (1-(9Z,12Z)-octadecadienoyl,2-(3E)-hexadecenoyl, 18:2(9Z,12Z)/16:1(3E)) [chloroplast] + 0.0012522 Phosphatidylglycerol (1-(9Z,12Z,15Z)-octadecatrienoyl,2-hexadecanoyl, 18:3(9Z,12Z,15Z)/16:0) [chloroplast] + 0.000386165 Phosphatidylglycerol (1-(9Z,12Z,15Z)-octadecatrienoyl,2-(3E)-hexadecenoyl, 18:3(9Z,12Z,15Z)/16:1(3E)) [chloroplast] + 0.00570932 L-Phenylalanine [cytoplasm] + 0.00777778 L-Proline [cytoplasm] + 0.00903483 L-Serine [cytoplasm] + 0.000303765 Sulfoquinovosyldiacylglycerol (dihexadecanoyl, n-C16:0) [chloroplast] + 0.00104184 Sulfoquinovosyldiacylglycerol (1-(11Z)-octadecenoyl,2-hexadecanoyl, 18:1(11Z)/16:0) [chloroplast] + 0.00104184 Sulfoquinovosyldiacylglycerol (1-(9Z)-octadecenoyl,2-hexadecanoyl, 18:1(9Z)/16:0) [chloroplast] + 0.000528424 Sulfoquinovosyldiacylglycerol (1-(9Z,12Z)-octadecadienoyl,2-hexadecanoyl, 18:2(9Z,12Z)/16:0) [chloroplast] + 0.000563277 Sulfoquinovosyldiacylglycerol (1-(9Z,12Z,15Z)-octadecatrienoyl,2-hexadecanoyl, 18:3(9Z,12Z,15Z)/16:0) [chloroplast] + 0.0181368 starch n=300 repeat units (80 repeat units amylose, 220 repeat units amylopectin, corresponds to maize starch) [chloroplast] + 0.000177562 Triacylglycerol (16:0/18:1(11Z)/16:0) [cytoplasm] + 0.000139966 Triacylglycerol (16:0/18:1(11Z)/18:0) [cytoplasm] + 0.000242337 Triacylglycerol (16:0/18:1(11Z)/18:1(11Z)) [cytoplasm] + 0.000242337 Triacylglycerol (16:0/18:1(11Z)/18:1(9Z)) [cytoplasm] + 0.000344106 Triacylglycerol (16:0/18:1(11Z)/18:3(5Z,9Z,12Z)) [cytoplasm] + 0.000161177 Triacylglycerol (16:0/18:1(11Z)/18:4(5Z,9Z,12Z,15Z)) [cytoplasm] + 0.000177562 Triacylglycerol (16:0/18:1(9Z)/16:0) [cytoplasm] + 0.000139966 Triacylglycerol (16:0/18:1(9Z)/18:0) [cytoplasm] + 0.000242337 Triacylglycerol (16:0/18:1(9Z)/18:1(11Z)) [cytoplasm] + 0.000242337 Triacylglycerol (16:0/18:1(9Z)/18:1(9Z)) [cytoplasm] + 0.000344106 Triacylglycerol (16:0/18:1(9Z)/18:3(5Z,9Z,12Z)) [cytoplasm] + 0.000161177 Triacylglycerol (16:0/18:1(9Z)/18:4(5Z,9Z,12Z,15Z)) [cytoplasm] + 0.000139966 Triacylglycerol (18:0/18:1(9Z)/16:0) [cytoplasm] + 0.00010237 Triacylglycerol (18:0/18:1(9Z)/18:0) [cytoplasm] + 0.000204741 Triacylglycerol (18:0/18:1(9Z)/18:1(11Z)) [cytoplasm] + 0.000204741 Triacylglycerol (18:0/18:1(9Z)/18:1(9Z)) [cytoplasm] + 0.000306509 Triacylglycerol (18:0/18:1(9Z)/18:3(5Z,9Z,12Z)) [cytoplasm] + 0.000156048 Triacylglycerol (18:0/18:1(9Z)/18:4(5Z,9Z,12Z,15Z)) [cytoplasm] + 0.000242337 Triacylglycerol (18:1(11Z)/18:1(11Z)/16:0) [cytoplasm] + 0.000204741 Triacylglycerol (18:1(11Z)/18:1(11Z)/18:0) [cytoplasm] + 0.000307111 Triacylglycerol (18:1(11Z)/18:1(11Z)/18:1(11Z)) [cytoplasm] + 0.000307111 Triacylglycerol (18:1(11Z)/18:1(11Z)/18:1(9Z)) [cytoplasm] + 0.00040888 Triacylglycerol (18:1(11Z)/18:1(11Z)/18:3(5Z,9Z,12Z)) [cytoplasm] + 0.000156407 Triacylglycerol (18:1(11Z)/18:1(11Z)/18:4(5Z,9Z,12Z,15Z)) [cytoplasm] + 0.000242337 Triacylglycerol (18:1(11Z)/18:1(9Z)/16:0) [cytoplasm] + 0.000204741 Triacylglycerol (18:1(11Z)/18:1(9Z)/18:0) [cytoplasm] + 0.000307111 Triacylglycerol (18:1(11Z)/18:1(9Z)/18:1(11Z)) [cytoplasm] + 0.000307111 Triacylglycerol (18:1(11Z)/18:1(9Z)/18:1(9Z)) [cytoplasm] + 0.00040888 Triacylglycerol (18:1(11Z)/18:1(9Z)/18:3(5Z,9Z,12Z)) [cytoplasm] + 0.000156407 Triacylglycerol (18:1(11Z)/18:1(9Z)/18:4(5Z,9Z,12Z,15Z)) [cytoplasm] + 0.000242337 Triacylglycerol (18:1(9Z)/18:1(11Z)/16:0) [cytoplasm] + 0.000204741 Triacylglycerol (18:1(9Z)/18:1(11Z)/18:0) [cytoplasm] + 0.000307111 Triacylglycerol (18:1(9Z)/18:1(11Z)/18:1(11Z)) [cytoplasm] + 0.000307111 Triacylglycerol (18:1(9Z)/18:1(11Z)/18:1(9Z)) [cytoplasm] + 0.00040888 Triacylglycerol (18:1(9Z)/18:1(11Z)/18:3(5Z,9Z,12Z)) [cytoplasm] + 0.000156407 Triacylglycerol (18:1(9Z)/18:1(11Z)/18:4(5Z,9Z,12Z,15Z)) [cytoplasm] + 0.000242337 Triacylglycerol (18:1(9Z)/18:1(9Z)/16:0) [cytoplasm] + 0.000204741 Triacylglycerol (18:1(9Z)/18:1(9Z)/18:0) [cytoplasm] + 0.000307111 Triacylglycerol (18:1(9Z)/18:1(9Z)/18:1(11Z)) [cytoplasm] + 0.000307111 Triacylglycerol (18:1(9Z)/18:1(9Z)/18:1(9Z)) [cytoplasm] + 0.00040888 Triacylglycerol (18:1(9Z)/18:1(9Z)/18:3(5Z,9Z,12Z)) [cytoplasm] + 0.000156407 Triacylglycerol (18:1(9Z)/18:1(9Z)/18:4(5Z,9Z,12Z,15Z)) [cytoplasm] + 0.00762329 L-Threonine [cytoplasm] + 0.00155727 L-Tryptophan [cytoplasm] + 0.000166331 tetradecanoate (n-C14:0) [chloroplast] + 0.0043195 L-Tyrosine [cytoplasm] + 0.0072813 UTP [cytoplasm] + 0.00964453 L-Valine [cytoplasm] + 4.3841e-05 Violaxanthin [thylakoid] + 0.000166331 omega hydroxy tetradecanoate (n-C14:0) [chloroplast] + 3.7578e-05 Zeaxanthin [thylakoid] + 0.000853013 Phosphatidylcholine (18:2(9Z,12Z)/18:3(5Z,9Z,12Z)) [cytoplasm] + 0.000628046 Phosphatidylcholine (18:1(9Z)/18:2(9Z,12Z)) [cytoplasm] + 0.000557154 Phosphatidylcholine (18:1(9Z)/18:1(9Z)) [cytoplasm] + 0.000562217 Phosphatidylcholine (18:0/18:1(9Z)) [cytoplasm] + 0.000633109 Phosphatidylcholine (18:0/18:2(9Z,12Z)) [cytoplasm] + 0.000787184 Phosphatidylcholine (18:0/18:3(5Z,9Z,12Z)) [cytoplasm] + 0.000557154 Phosphatidylcholine (18:1(11Z)/18:1(9Z)) [cytoplasm] + 0.000628046 Phosphatidylcholine (18:1(11Z)/18:2(9Z,12Z)) [cytoplasm] + 0.000782121 Phosphatidylcholine (18:1(11Z)/18:3(5Z,9Z,12Z)) [cytoplasm] → 4.87444 ADP [cytoplasm] + 4.87444 H+ [cytoplasm] + 4.87444 Phosphate [cytoplasm]. Biomass (autotrophic), no gene assigned.
- 3.95421e-06 alpha-Carotene [chloroplast] + 0.12616 L-Alanine [cytoplasm] + 7.90842e-07 Antheraxanthin [thylakoid] + 0.0477002 L-Arabinose [cytoplasm] + 0.00083908 L-Arginine [cytoplasm] + 0.0924716 L-Asparagine [cytoplasm] + 0.0924716 L-Aspartate [cytoplasm] + 0.001185 2'-O-all-cis-5,9,12,15-octadecatetraenoyl-sulfoquinovosyldiacylglycerol (2'-18:4(5,9,12,15)/18:1(11Z)/16:0) [cytoplasm] + 0.00974149 2'-O-all-cis-5,9,12,15-octadecatetraenoyl-sulfoquinovosyldiacylglycerol (2'-18:4(5,9,12,15)/18:1(9Z)/16:0) [cytoplasm] + 0.00974149 2'-O-all-cis-5,9,12,15-octadecatetraenoyl-sulfoquinovosyldiacylglycerol (2'-18:4(5,9,12,15)/18:2(9Z,12Z)/16:0) [cytoplasm] + 0.00974149 2'-O-all-cis-5,9,12,15-octadecatetraenoyl-sulfoquinovosyldiacylglycerol (2'-18:4(5,9,12,15)/18:3(9Z,12Z,15Z)/16:0) [cytoplasm] + 0.00974149 2'-O-all-cis-5,9,12-octadecatrienoyl-sulfoquinovosyldiacylglycerol (2'-18:3(5,9,12)/18:1(11Z)/16:0) [cytoplasm] + 0.00763651 2'-O-all-cis-5,9,12-octadecatrienoyl-sulfoquinovosyldiacylglycerol (2'-18:3(5,9,12)/18:1(9Z)/16:0) [cytoplasm] + 0.00672365 2'-O-all-cis-5,9,12-octadecatrienoyl-sulfoquinovosyldiacylglycerol (2'-18:3(5,9,12)/18:2(9Z,12Z)/16:0) [cytoplasm] + 0.00642154 2'-O-all-cis-5,9,12-octadecatrienoyl-sulfoquinovosyldiacylglycerol (2'-18:3(5,9,12)/18:3(9Z,12Z,15Z)/16:0) [cytoplasm] + 38.78 ATP [cytoplasm] + 1.10718e-05 beta-Carotene [thylakoid] + 0.00784283 Chlorophyll a [thylakoid] + 0.0143406 Chlorophyll b [thylakoid] + 0.104206 CTP [cytoplasm] + 0.005 L-Cysteine [cytoplasm] + 0.00217969 dATP [cytoplasm] + 0.00387501 dCTP [cytoplasm] + 0.00532454 Digalactosyldiacylglycerol (1-(9Z)-octadecenoyl,2-hexadecanoyl, 18:1(9Z)/16:0) [chloroplast] + 0.00331352 Digalactosyldiacylglycerol (1-(9Z)-octadecenoyl,2-(7Z)-hexadecenoyl, 18:1(9Z)/16:1(7Z)) [chloroplast] + 0.00331352 Digalactosyldiacylglycerol (1-(9Z)-octadecenoyl,2-(9Z)-hexadecenoyl, 18:1(9Z)/16:1(9Z)) [chloroplast] + 0.00542181 Digalactosyldiacylglycerol (1-(9Z)-octadecenoyl,2-(7Z,10Z)-hexadecadienoyl, 18:1(9Z)/16:2(7Z,10Z)) [chloroplast] + 0.00302144 Digalactosyldiacylglycerol (1-(9Z)-octadecenoyl,2-(4Z,7Z,10Z)-hexadecatrienoyl, 18:1(9Z)/16:3(4Z,7Z,10Z)) [chloroplast] + 0.00302144 Digalactosyldiacylglycerol (1-(9Z)-octadecenoyl,2-(7Z,10Z,13Z)-hexadecatrienoyl, 18:1(9Z)/16:3(7Z,10Z,13Z)) [chloroplast] + 0.00508633 Digalactosyldiacylglycerol (1-(9Z,12Z)-octadecadienoyl,2-hexadecanoyl, 18:2(9Z,12Z)/16:0) [chloroplast] + 0.00307531 Digalactosyldiacylglycerol (1-(9Z,12Z)-octadecadienoyl,2-(7Z)-hexadecenoyl, 18:2(9Z,12Z)/16:1(7Z)) [chloroplast] + 0.00307531 Digalactosyldiacylglycerol (1-(9Z,12Z)-octadecadienoyl,2-(9Z)-hexadecenoyl, 18:2(9Z,12Z)/16:1(9Z)) [chloroplast] + 0.0051836 Digalactosyldiacylglycerol (1-(9Z,12Z)-octadecadienoyl,2-(7Z,10Z)-hexadecadienoyl, 18:2(9Z,12Z)/16:2(7Z,10Z)) [chloroplast] + 0.00278323 Digalactosyldiacylglycerol (1-(9Z,12Z)-octadecadienoyl,2-(4Z,7Z,10Z)-hexadecatrienoyl, 18:2(9Z,12Z)/16:3(4Z,7Z,10Z)) [chloroplast] + 0.00278323 Digalactosyldiacylglycerol (1-(9Z,12Z)-octadecadienoyl,2-(7Z,10Z,13Z)-hexadecatrienoyl, 18:2(9Z,12Z)/16:3(7Z,10Z,13Z)) [chloroplast] + 0.00379423 Digalactosyldiacylglycerol (1-(9Z,12Z,15Z)-octadecatrienoyl,2-hexadecanoyl, 18:3(9Z,12Z,15Z)/16:0) [chloroplast] + 0.00698672 Digalactosyldiacylglycerol (1-(9Z,12Z,15Z)-octadecatrienoyl,2-(7Z,10Z)-hexadecadienoyl, 18:3(9Z,12Z,15Z)/16:2(7Z,10Z)) [chloroplast] + 0.00458635 Digalactosyldiacylglycerol (1-(9Z,12Z,15Z)-octadecatrienoyl,2-(4Z,7Z,10Z)-hexadecatrienoyl, 18:3(9Z,12Z,15Z)/16:3(4Z,7Z,10Z)) [chloroplast] + 0.00458635 Digalactosyldiacylglycerol (1-(9Z,12Z,15Z)-octadecatrienoyl,2-(7Z,10Z,13Z)-hexadecatrienoyl, 18:3(9Z,12Z,15Z)/16:3(7Z,10Z,13Z)) [chloroplast] + 0.00387501 dGTP [cytoplasm] + 0.000201233 diacylglyceryl-N,N,N-trimethylhomoserine (18:1(9Z)/18:2(9Z,12Z)) [cytoplasm] + 0.000403535 diacylglyceryl-N,N,N-trimethylhomoserine (18:1(9Z)/18:3(5Z,9Z,12Z)) [cytoplasm] + 0.000269737 diacylglyceryl-N,N,N-trimethylhomoserine (18:1(9Z)/18:4(5Z,9Z,12Z,15Z)) [cytoplasm] + 7.45306e-05 diacylglyceryl-N,N,N-trimethylhomoserine (18:2(9Z,12Z)/18:1(11Z)) [cytoplasm] + 7.45306e-05 diacylglyceryl-N,N,N-trimethylhomoserine (18:2(9Z,12Z)/18:1(9Z)) [cytoplasm] + 0.00040353 diacylglyceryl-N,N,N-trimethylhomoserine (18:2(9Z,12Z)/18:2(9Z,12Z)) [cytoplasm] + 0.00161842 diacylglyceryl-N,N,N-trimethylhomoserine (18:2(9Z,12Z)/18:3(5Z,9Z,12Z)) [cytoplasm] + 7.5126e-05 diacylglyceryl-N,N,N-trimethylhomoserine (18:2(9Z,12Z)/18:4(5Z,9Z,12Z,15Z)) [cytoplasm] + 0.000336279 diacylglyceryl-N,N,N-trimethylhomoserine (18:3(9Z,12Z,15Z)/18:1(11Z)) [cytoplasm] + 0.000336279 diacylglyceryl-N,N,N-trimethylhomoserine (18:3(9Z,12Z,15Z)/18:1(9Z)) [cytoplasm] + 0.00108183 diacylglyceryl-N,N,N-trimethylhomoserine (18:3(9Z,12Z,15Z)/18:3(5Z,9Z,12Z)) [cytoplasm] + 0.000406767 diacylglyceryl-N,N,N-trimethylhomoserine (18:3(9Z,12Z,15Z)/18:4(5Z,9Z,12Z,15Z)) [cytoplasm] + 0.00217969 dTTP [cytoplasm] + 0.14828 D-Galactose [cytoplasm] + 1.60153 alpha-D-glucose [cytoplasm] + 0.05 L-Glutamine [cytoplasm] + 0.118138 L-Glutamate [cytoplasm] + 0.109042 Glycine [cytoplasm] + 0.104206 GTP [cytoplasm] + 29.89 H2O [cytoplasm] + 0.0186723 L-Histidine [cytoplasm] + 0.0404427 L-Isoleucine [cytoplasm] + 0.0992054 L-Leucine [cytoplasm] + 5.14047e-06 Loroxanthin [thylakoid] + 9.88553e-06 Lutein [thylakoid] + 0.0588631 L-Lysine [cytoplasm] + 0.0313223 D-Mannose [cytoplasm] + 0.0243441 L-Methionine [cytoplasm] + 0.00282844 Monogalactosyldiacylglycerol (1-(9Z)-octadecenoyl,2-hexadecanoyl, 18:1(9Z)/16:0) [chloroplast] + 0.00227148 Monogalactosyldiacylglycerol (1-(9Z)-octadecenoyl,2-(7Z)-hexadecenoyl, 18:1(9Z)/16:1(7Z)) [chloroplast] + 0.00227148 Monogalactosyldiacylglycerol (1-(9Z)-octadecenoyl,2-(9Z)-hexadecenoyl, 18:1(9Z)/16:1(9Z)) [chloroplast] + 0.00406787 Monogalactosyldiacylglycerol (1-(9Z)-octadecenoyl,2-(7Z,10Z)-hexadecadienoyl, 18:1(9Z)/16:2(7Z,10Z)) [chloroplast] + 0.00406787 Monogalactosyldiacylglycerol (1-(9Z)-octadecenoyl,2-(7Z,10Z,13Z)-hexadecatrienoyl, 18:1(9Z)/16:3(7Z,10Z,13Z)) [chloroplast] + 0.00434221 Monogalactosyldiacylglycerol (1-(9Z,12Z)-octadecadienoyl,2-hexadecanoyl, 18:2(9Z,12Z)/16:0) [chloroplast] + 0.00378525 Monogalactosyldiacylglycerol (1-(9Z,12Z)-octadecadienoyl,2-(7Z)-hexadecenoyl, 18:2(9Z,12Z)/16:1(7Z)) [chloroplast] + 0.00378525 Monogalactosyldiacylglycerol (1-(9Z,12Z)-octadecadienoyl,2-(9Z)-hexadecenoyl, 18:2(9Z,12Z)/16:1(9Z)) [chloroplast] + 0.0130651 Monogalactosyldiacylglycerol (1-(9Z,12Z)-octadecadienoyl,2-(7Z,10Z)-hexadecadienoyl, 18:2(9Z,12Z)/16:2(7Z,10Z)) [chloroplast] + 0.00558164 Monogalactosyldiacylglycerol (1-(9Z,12Z)-octadecadienoyl,2-(4Z,7Z,10Z)-hexadecatrienoyl, 18:2(9Z,12Z)/16:3(4Z,7Z,10Z)) [chloroplast] + 0.00558164 Monogalactosyldiacylglycerol (1-(9Z,12Z)-octadecadienoyl,2-(7Z,10Z,13Z)-hexadecatrienoyl, 18:2(9Z,12Z)/16:3(7Z,10Z,13Z)) [chloroplast] + 0.00324254 Monogalactosyldiacylglycerol (1-(9Z,12Z)-octadecadienoyl,2-(4Z,7Z,10Z,13Z)-hexadecatetraenoyl, 18:2(9Z,12Z)/16:4(4Z,7Z,10Z,13Z)) [chloroplast] + 0.00412961 Monogalactosyldiacylglycerol (1-(9Z,12Z,15Z)-octadecatrienoyl,2-hexadecanoyl, 18:3(9Z,12Z,15Z)/16:0) [chloroplast] + 0.0128525 Monogalactosyldiacylglycerol (1-(9Z,12Z,15Z)-octadecatrienoyl,2-(7Z,10Z)-hexadecadienoyl, 18:3(9Z,12Z,15Z)/16:2(7Z,10Z)) [chloroplast] + 0.00536904 Monogalactosyldiacylglycerol (1-(9Z,12Z,15Z)-octadecatrienoyl,2-(4Z,7Z,10Z)-hexadecatrienoyl, 18:3(9Z,12Z,15Z)/16:3(4Z,7Z,10Z)) [chloroplast] + 0.00536904 Monogalactosyldiacylglycerol (1-(9Z,12Z,15Z)-octadecatrienoyl,2-(7Z,10Z,13Z)-hexadecatrienoyl, 18:3(9Z,12Z,15Z)/16:3(7Z,10Z,13Z)) [chloroplast] + 0.0284491 Monogalactosyldiacylglycerol (1-(9Z,12Z,15Z)-octadecatrienoyl,2-(4Z,7Z,10Z,13Z)-hexadecatetraenoyl, 18:3(9Z,12Z,15Z)/16:4(4Z,7Z,10Z,13Z)) [chloroplast] + 4.34963e-06 Neoxanthin [thylakoid] + 0.00191944 1-Phosphatidyl-D-myo-inositol (1-(11Z)-octadecenoyl,2-hexadecanoyl, 18:1(11Z)/16:0) [cytoplasm] + 0.000258387 1-Phosphatidyl-D-myo-inositol (1-(9Z)-octadecenoyl,2-hexadecanoyl, 18:1(9Z)/16:0) [cytoplasm] + 0.0083457 phosphatidylethanolamine (18:0/18:3(5Z,9Z,12Z)) [cytoplasm] + 0.000653357 phosphatidylethanolamine (18:0/18:4(5Z,9Z,12Z,15Z)) [cytoplasm] + 0.00761648 phosphatidylethanolamine (18:1(11Z)/18:3(5Z,9Z,12Z)) [cytoplasm] + 0.000127175 phosphatidylethanolamine (18:1(11Z)/18:4(5Z,9Z,12Z,15Z)) [cytoplasm] + 0.00761648 phosphatidylethanolamine (18:1(9Z)/18:3(5Z,9Z,12Z)) [cytoplasm] + 3.85379e-06 phosphatidylethanolamine (18:1(9Z)/18:4(5Z,9Z,12Z,15Z)) [cytoplasm] + 0.0244184 phosphatidylethanolamine (18:2(9Z,12Z)/18:3(5Z,9Z,12Z)) [cytoplasm] + 0.0130769 Phosphatidylglycerol (1-(11Z)-octadecenoyl,2-hexadecanoyl, 18:1(11Z)/16:0) [chloroplast] + 0.00475924 Phosphatidylglycerol (1-(11Z)-octadecenoyl,2-(3E)-hexadecenoyl, 18:1(11Z)/16:1(3E)) [chloroplast] + 0.0130769 Phosphatidylglycerol (1-(9Z)-octadecenoyl,2-hexadecanoyl, 18:1(9Z)/16:0) [chloroplast] + 0.00475924 Phosphatidylglycerol (1-(9Z)-octadecenoyl,2-(3E)-hexadecenoyl, 18:1(9Z)/16:1(3E)) [chloroplast] + 0.0139328 Phosphatidylglycerol (1-(9Z,12Z)-octadecadienoyl,2-hexadecanoyl, 18:2(9Z,12Z)/16:0) [chloroplast] + 0.00561513 Phosphatidylglycerol (1-(9Z,12Z)-octadecadienoyl,2-(3E)-hexadecenoyl, 18:2(9Z,12Z)/16:1(3E)) [chloroplast] + 0.0122949 Phosphatidylglycerol (1-(9Z,12Z,15Z)-octadecatrienoyl,2-hexadecanoyl, 18:3(9Z,12Z,15Z)/16:0) [chloroplast] + 0.00397714 Phosphatidylglycerol (1-(9Z,12Z,15Z)-octadecatrienoyl,2-(3E)-hexadecenoyl, 18:3(9Z,12Z,15Z)/16:1(3E)) [chloroplast] + 0.043152 L-Phenylalanine [cytoplasm] + 0.0596801 L-Proline [cytoplasm] + 0.0673062 L-Serine [cytoplasm] + 0.00244536 Sulfoquinovosyldiacylglycerol (dihexadecanoyl, n-C16:0) [chloroplast] + 0.00583794 Sulfoquinovosyldiacylglycerol (1-(11Z)-octadecenoyl,2-hexadecanoyl, 18:1(11Z)/16:0) [chloroplast] + 0.00583794 Sulfoquinovosyldiacylglycerol (1-(9Z)-octadecenoyl,2-hexadecanoyl, 18:1(9Z)/16:0) [chloroplast] + 0.00492508 Sulfoquinovosyldiacylglycerol (1-(9Z,12Z)-octadecadienoyl,2-hexadecanoyl, 18:2(9Z,12Z)/16:0) [chloroplast] + 0.00462297 Sulfoquinovosyldiacylglycerol (1-(9Z,12Z,15Z)-octadecatrienoyl,2-hexadecanoyl, 18:3(9Z,12Z,15Z)/16:0) [chloroplast] + 0.103297 starch n=300 repeat units (80 repeat units amylose, 220 repeat units amylopectin, corresponds to maize starch) [chloroplast] + 0.00214061 Triacylglycerol (16:0/18:1(11Z)/16:0) [cytoplasm] + 0.0015328 Triacylglycerol (16:0/18:1(11Z)/18:0) [cytoplasm] + 0.00245778 Triacylglycerol (16:0/18:1(11Z)/18:1(11Z)) [cytoplasm] + 0.00245778 Triacylglycerol (16:0/18:1(11Z)/18:1(9Z)) [cytoplasm] + 0.00520187 Triacylglycerol (16:0/18:1(11Z)/18:3(5Z,9Z,12Z)) [cytoplasm] + 0.0012975 Triacylglycerol (16:0/18:1(11Z)/18:4(5Z,9Z,12Z,15Z)) [cytoplasm] + 0.00214061 Triacylglycerol (16:0/18:1(9Z)/16:0) [cytoplasm] + 0.0015328 Triacylglycerol (16:0/18:1(9Z)/18:0) [cytoplasm] + 0.00245778 Triacylglycerol (16:0/18:1(9Z)/18:1(11Z)) [cytoplasm] + 0.00245778 Triacylglycerol (16:0/18:1(9Z)/18:1(9Z)) [cytoplasm] + 0.00520187 Triacylglycerol (16:0/18:1(9Z)/18:3(5Z,9Z,12Z)) [cytoplasm] + 0.0012975 Triacylglycerol (16:0/18:1(9Z)/18:4(5Z,9Z,12Z,15Z)) [cytoplasm] + 0.0015328 Triacylglycerol (18:0/18:1(9Z)/16:0) [cytoplasm] + 0.000924984 Triacylglycerol (18:0/18:1(9Z)/18:0) [cytoplasm] + 0.00184997 Triacylglycerol (18:0/18:1(9Z)/18:1(11Z)) [cytoplasm] + 0.00184997 Triacylglycerol (18:0/18:1(9Z)/18:1(9Z)) [cytoplasm] + 0.00459406 Triacylglycerol (18:0/18:1(9Z)/18:3(5Z,9Z,12Z)) [cytoplasm] + 0.00125621 Triacylglycerol (18:0/18:1(9Z)/18:4(5Z,9Z,12Z,15Z)) [cytoplasm] + 0.00245778 Triacylglycerol (18:1(11Z)/18:1(11Z)/16:0) [cytoplasm] + 0.00184997 Triacylglycerol (18:1(11Z)/18:1(11Z)/18:0) [cytoplasm] + 0.00277495 Triacylglycerol (18:1(11Z)/18:1(11Z)/18:1(11Z)) [cytoplasm] + 0.00277495 Triacylglycerol (18:1(11Z)/18:1(11Z)/18:1(9Z)) [cytoplasm] + 0.00551905 Triacylglycerol (18:1(11Z)/18:1(11Z)/18:3(5Z,9Z,12Z)) [cytoplasm] + 0.0012591 Triacylglycerol (18:1(11Z)/18:1(11Z)/18:4(5Z,9Z,12Z,15Z)) [cytoplasm] + 0.00245778 Triacylglycerol (18:1(11Z)/18:1(9Z)/16:0) [cytoplasm] + 0.00184997 Triacylglycerol (18:1(11Z)/18:1(9Z)/18:0) [cytoplasm] + 0.00277495 Triacylglycerol (18:1(11Z)/18:1(9Z)/18:1(11Z)) [cytoplasm] + 0.00277495 Triacylglycerol (18:1(11Z)/18:1(9Z)/18:1(9Z)) [cytoplasm] + 0.00551905 Triacylglycerol (18:1(11Z)/18:1(9Z)/18:3(5Z,9Z,12Z)) [cytoplasm] + 0.0012591 Triacylglycerol (18:1(11Z)/18:1(9Z)/18:4(5Z,9Z,12Z,15Z)) [cytoplasm] + 0.00245778 Triacylglycerol (18:1(9Z)/18:1(11Z)/16:0) [cytoplasm] + 0.00184997 Triacylglycerol (18:1(9Z)/18:1(11Z)/18:0) [cytoplasm] + 0.00277495 Triacylglycerol (18:1(9Z)/18:1(11Z)/18:1(11Z)) [cytoplasm] + 0.00277495 Triacylglycerol (18:1(9Z)/18:1(11Z)/18:1(9Z)) [cytoplasm] + 0.00551905 Triacylglycerol (18:1(9Z)/18:1(11Z)/18:3(5Z,9Z,12Z)) [cytoplasm] + 0.0012591 Triacylglycerol (18:1(9Z)/18:1(11Z)/18:4(5Z,9Z,12Z,15Z)) [cytoplasm] + 0.00245778 Triacylglycerol (18:1(9Z)/18:1(9Z)/16:0) [cytoplasm] + 0.00184997 Triacylglycerol (18:1(9Z)/18:1(9Z)/18:0) [cytoplasm] + 0.00277495 Triacylglycerol (18:1(9Z)/18:1(9Z)/18:1(11Z)) [cytoplasm] + 0.00277495 Triacylglycerol (18:1(9Z)/18:1(9Z)/18:1(9Z)) [cytoplasm] + 0.00551905 Triacylglycerol (18:1(9Z)/18:1(9Z)/18:3(5Z,9Z,12Z)) [cytoplasm] + 0.0012591 Triacylglycerol (18:1(9Z)/18:1(9Z)/18:4(5Z,9Z,12Z,15Z)) [cytoplasm] + 0.0566787 L-Threonine [cytoplasm] + 0.002 L-Tryptophan [cytoplasm] + 0.00134 tetradecanoate (n-C14:0) [chloroplast] + 0.0327408 L-Tyrosine [cytoplasm] + 0.0586156 UTP [cytoplasm] + 0.0724739 L-Valine [cytoplasm] + 2.76795e-06 Violaxanthin [thylakoid] + 0.00134 omega hydroxy tetradecanoate (n-C14:0) [chloroplast] + 2.37253e-06 Zeaxanthin [thylakoid] + 0.0105224 Phosphatidylcholine (18:2(9Z,12Z)/18:3(5Z,9Z,12Z)) [cytoplasm] + 0.00667934 Phosphatidylcholine (18:1(9Z)/18:2(9Z,12Z)) [cytoplasm] + 0.00296133 Phosphatidylcholine (18:1(9Z)/18:1(9Z)) [cytoplasm] + 0.0033547 Phosphatidylcholine (18:0/18:1(9Z)) [cytoplasm] + 0.00707271 Phosphatidylcholine (18:0/18:2(9Z,12Z)) [cytoplasm] + 0.0071978 Phosphatidylcholine (18:0/18:3(5Z,9Z,12Z)) [cytoplasm] + 0.00296133 Phosphatidylcholine (18:1(11Z)/18:1(9Z)) [cytoplasm] + 0.00667934 Phosphatidylcholine (18:1(11Z)/18:2(9Z,12Z)) [cytoplasm] + 0.00680443 Phosphatidylcholine (18:1(11Z)/18:3(5Z,9Z,12Z)) [cytoplasm] + 1.0379e-06 Rhodopsin [chloroplast] → 38.78 ADP [cytoplasm] + 38.78 H+ [cytoplasm] + 38.78 Phosphate [cytoplasm]. Biomass (mixotrophic), no gene assigned.